A KEGG organism pathway
Organism: Pseudomonas frederiksbergensis (Prokaryotes > Bacteria > other Gammaproteobacteria > Pseudomonas)
The steps and any description are KEGG's general ones. This genome's genes are matched to them by orthology.

Reaction sequence 1:
1) beta-D-Glucose 6-phosphate => D-Glucono-1,5-lactone 6-phosphate. beta-D-Glucose 6-phosphate + NADP+ <=> D-Glucono-1,5-lactone 6-phosphate + NADPH + H+ (R02736, EC 1.1.1.363, 1.1.1.49). Catalysed by glucose-6-phosphate 1-dehydrogenase: PFAS1_04760, PFAS1_26765. Alternatively: beta-D-Glucose 6-phosphate + NAD+ <=> D-Glucono-1,5-lactone 6-phosphate + NADH + H+ (R10907, EC 1.1.1.363). Catalysed by glucose-6-phosphate 1-dehydrogenase: PFAS1_04760, PFAS1_26765.
2) D-Glucono-1,5-lactone 6-phosphate => 6-Phospho-D-gluconate. D-Glucono-1,5-lactone 6-phosphate + H2O <=> 6-Phospho-D-gluconate (R02035, EC 3.1.1.31). Catalysed by 6-phosphogluconolactonase: PFAS1_04755; 6-phosphogluconolactonase: PFAS1_25460.
3) 6-Phospho-D-gluconate => D-Ribulose 5-phosphate. 6-Phospho-D-gluconate + NADP+ <=> D-Ribulose 5-phosphate + CO2 + NADPH + H+ (R01528, EC 1.1.1.44). Catalysed by 6-phosphogluconate dehydrogenase: PFAS1_26770. Alternatively: 6-Phospho-D-gluconate + NAD+ <=> D-Ribulose 5-phosphate + CO2 + NADH + H+ (R10221, EC 1.1.1.343). Catalysed by 6-phosphogluconate dehydrogenase: PFAS1_26770.
4) D-Ribulose 5-phosphate <=> D-Xylulose 5-phosphate (R01529, EC 5.1.3.1). Catalysed by ribulose-phosphate 3-epimerase: PFAS1_14050.
5) From the product of step 3: D-Ribulose 5-phosphate <=> D-Ribose 5-phosphate. D-Ribose 5-phosphate <=> D-Ribulose 5-phosphate (R01056, EC 5.3.1.6). Catalysed by ribose 5-phosphate isomerase A: PFAS1_12740.
6) D-Ribose 5-phosphate + D-Xylulose 5-phosphate <=> Sedoheptulose 7-phosphate + D-Glyceraldehyde 3-phosphate. Sedoheptulose 7-phosphate + D-Glyceraldehyde 3-phosphate <=> D-Ribose 5-phosphate + D-Xylulose 5-phosphate (R01641, EC 2.2.1.1). Catalysed by transketolase: PFAS1_13355.
7) Sedoheptulose 7-phosphate + D-Glyceraldehyde 3-phosphate <=> D-Erythrose 4-phosphate + D-Fructose 6-phosphate (R08575, EC 2.2.1.2). Catalysed by transaldolase: PFAS1_21105.
8) D-Erythrose 4-phosphate + D-Xylulose 5-phosphate <=> D-Fructose 6-phosphate + D-Glyceraldehyde 3-phosphate. D-Fructose 6-phosphate + D-Glyceraldehyde 3-phosphate <=> D-Erythrose 4-phosphate + D-Xylulose 5-phosphate (R01067, EC 2.2.1.1). Catalysed by transketolase: PFAS1_13355.
9) D-Fructose 6-phosphate <=> alpha-D-Glucose 6-phosphate. alpha-D-Glucose 6-phosphate <=> D-Fructose 6-phosphate (R13199, EC 5.3.1.9). Catalysed by glucose-6-phosphate isomerase: PFAS1_15725.
10) alpha-D-Glucose 6-phosphate <=> beta-D-Glucose 6-phosphate (R02739, EC 5.3.1.9). Catalysed by glucose-6-phosphate isomerase: PFAS1_15725.

Reaction sequence 2:
1) Acetyl-CoA + Oxaloacetate <=> Citrate. Citrate + CoA <=> Acetyl-CoA + H2O + Oxaloacetate (R00351, EC 2.3.3.1, 2.3.3.5). Catalysed by citrate synthase: PFAS1_19555; 2-methylcitrate synthase: PFAS1_20530.
2) Citrate => Isocitrate. Citrate <=> cis-Aconitate + H2O (R01325, EC 4.2.1.3). Catalysed by aconitate hydratase 2 / 2-methylisocitrate dehydratase: PFAS1_27205; aconitate hydratase A / 2-methylisocitrate dehydratase: PFAS1_20880. Then: Isocitrate <=> cis-Aconitate + H2O (R01900, EC 4.2.1.3). Catalysed by aconitate hydratase 2 / 2-methylisocitrate dehydratase: PFAS1_27205; aconitate hydratase A / 2-methylisocitrate dehydratase: PFAS1_20880. Alternatively: Citrate <=> Isocitrate (R01324, EC 4.2.1.3). Catalysed by aconitate hydratase 2 / 2-methylisocitrate dehydratase: PFAS1_27205; aconitate hydratase A / 2-methylisocitrate dehydratase: PFAS1_20880.
3) Isocitrate => 2-Oxoglutarate. Isocitrate + NADP+ <=> Oxalosuccinate + NADPH + H+ (R01899, EC 1.1.1.42). Catalysed by isocitrate dehydrogenase: PFAS1_01160, PFAS1_01170. Then: Oxalosuccinate <=> 2-Oxoglutarate + CO2 (R00268, EC 1.1.1.42). Catalysed by isocitrate dehydrogenase: PFAS1_01160, PFAS1_01170. Alternatively: Isocitrate + NADP+ <=> 2-Oxoglutarate + CO2 + NADPH + H+ (R00267, EC 1.1.1.42). Catalysed by isocitrate dehydrogenase: PFAS1_01160, PFAS1_01170. Alternatively: Isocitrate + NAD+ <=> 2-Oxoglutarate + CO2 + NADH + H+ (R00709, EC 1.1.1.41). Catalysed by isocitrate dehydrogenase (NAD+): PFAS1_22080.
4) 2-Oxoglutarate + Enzyme N6-(lipoyl)lysine => [Dihydrolipoyllysine-residue succinyltransferase] S-succinyldihydrolipoyllysine. 2-Oxoglutarate + Thiamin diphosphate <=> 3-Carboxy-1-hydroxypropyl-ThPP + CO2 (R00621, EC 1.2.4.2). Catalysed by 2-oxoglutarate dehydrogenase E1 component: PFAS1_19580. Then: 3-Carboxy-1-hydroxypropyl-ThPP + Enzyme N6-(lipoyl)lysine <=> [Dihydrolipoyllysine-residue succinyltransferase] S-succinyldihydrolipoyllysine + Thiamin diphosphate (R03316, EC 1.2.4.2). Catalysed by 2-oxoglutarate dehydrogenase E1 component: PFAS1_19580. Alternatively: 2-Oxoglutarate + Enzyme N6-(lipoyl)lysine <=> [Dihydrolipoyllysine-residue succinyltransferase] S-succinyldihydrolipoyllysine + CO2 (R01700, EC 1.2.4.2). Catalysed by 2-oxoglutarate dehydrogenase E1 component: PFAS1_19580.
5) [Dihydrolipoyllysine-residue succinyltransferase] S-succinyldihydrolipoyllysine => Succinyl-CoA + Enzyme N6-(dihydrolipoyl)lysine. Succinyl-CoA + Enzyme N6-(dihydrolipoyl)lysine <=> CoA + [Dihydrolipoyllysine-residue succinyltransferase] S-succinyldihydrolipoyllysine (R02570, EC 2.3.1.61). Catalysed by 2-oxoglutarate dehydrogenase E2 component (dihydrolipoamide succinyltransferase): PFAS1_19585.
6) Enzyme N6-(dihydrolipoyl)lysine => Enzyme N6-(lipoyl)lysine. Enzyme N6-(dihydrolipoyl)lysine + NAD+ <=> Enzyme N6-(lipoyl)lysine + NADH + H+ (R07618, EC 1.8.1.4). Catalysed by dihydrolipoyl dehydrogenase: PFAS1_11275, PFAS1_19590, PFAS1_27855.
7) Succinyl-CoA <=> Succinate. ATP + Succinate + CoA <=> ADP + Orthophosphate + Succinyl-CoA (R00405, EC 6.2.1.5). Catalysed by succinyl-CoA synthetase alpha subunit: PFAS1_19600; succinyl-CoA synthetase beta subunit: PFAS1_19595. Alternatively: Succinyl-CoA + Acetate <=> Acetyl-CoA + Succinate (R10343, EC 2.8.3.18). Catalysed by succinyl-CoA:acetate CoA-transferase: PFAS1_10445.
8) Succinate <=> Fumarate. Quinone + Succinate <=> Hydroquinone + Fumarate (R02164, EC 1.3.5.1). Catalysed by succinate dehydrogenase flavoprotein subunit: PFAS1_19570; succinate dehydrogenase iron-sulfur subunit: PFAS1_19575; succinate dehydrogenase cytochrome b subunit: PFAS1_19560; succinate dehydrogenase membrane anchor subunit: PFAS1_19565.
9) Fumarate <=> (S)-Malate. (S)-Malate <=> Fumarate + H2O (R01082, EC 4.2.1.2). Catalysed by fumarate hydratase, class I: PFAS1_05210; fumarate hydratase, class II: PFAS1_03280, aspA (PFAS1_06920).
10) (S)-Malate => Oxaloacetate. (S)-Malate + Quinone <=> Oxaloacetate + Hydroquinone (R00361, EC 1.1.5.4). Catalysed by malate dehydrogenase (quinone): PFAS1_16350, PFAS1_27615.

Reaction sequence 3:
1) Oxaloacetate + Propanoyl-CoA <=> 2-Methylcitrate. 2-Methylcitrate + CoA <=> Propanoyl-CoA + Oxaloacetate + H2O (R00931, EC 2.3.3.5). Catalysed by 2-methylcitrate synthase: PFAS1_20530.
2) 2-Methylcitrate => 2-Methyl-trans-aconitate. 2-Methylcitrate <=> 2-Methyl-trans-aconitate + H2O (R11263, EC 4.2.1.117). Catalysed by 2-methylcitrate dehydratase (2-methyl-trans-aconitate forming): PFAS1_20535.
3) 2-Methyl-trans-aconitate <=> (Z)-But-2-ene-1,2,3-tricarboxylate (R11264, EC 5.3.3.-). Catalysed by 2-methylaconitate isomerase: PFAS1_20540.
* Alternative to steps 2-3: 2-Methylcitrate => (Z)-But-2-ene-1,2,3-tricarboxylate. 2-Methylcitrate <=> (Z)-But-2-ene-1,2,3-tricarboxylate + H2O (R04424, EC 4.2.1.79). Catalysed by 2-methylcitrate dehydratase: PFAS1_20545.
4) (Z)-But-2-ene-1,2,3-tricarboxylate <=> (2S,3R)-3-Hydroxybutane-1,2,3-tricarboxylate. (2S,3R)-3-Hydroxybutane-1,2,3-tricarboxylate <=> (Z)-But-2-ene-1,2,3-tricarboxylate + H2O (R04425, EC 4.2.1.99). Catalysed by aconitate hydratase 2 / 2-methylisocitrate dehydratase: PFAS1_27205; aconitate hydratase A / 2-methylisocitrate dehydratase: PFAS1_20880.
5) (2S,3R)-3-Hydroxybutane-1,2,3-tricarboxylate <=> Succinate. (2S,3R)-3-Hydroxybutane-1,2,3-tricarboxylate <=> Pyruvate + Succinate (R00409, EC 4.1.3.30). Catalysed by isocitrate/methylisocitrate lyase: PFAS1_01210; methylisocitrate lyase: PFAS1_20525.
6) Succinate <=> Fumarate. Reaction R02164 (PFAS1_19570, PFAS1_19575, PFAS1_19560, PFAS1_19565), as in step 8 of reaction sequence 2.
7) Fumarate <=> (S)-Malate. Reaction R01082 (PFAS1_05210, PFAS1_03280, aspA), as in step 9 of reaction sequence 2.
8) (S)-Malate => Oxaloacetate. Reaction R00361 (PFAS1_16350, PFAS1_27615), as in step 10 of reaction sequence 2.

Reaction sequence 4:
1) Glycerone phosphate <=> D-Glyceraldehyde 3-phosphate. D-Glyceraldehyde 3-phosphate <=> Glycerone phosphate (R01015, EC 5.3.1.1). Catalysed by triosephosphate isomerase (TIM): PFAS1_07325.
2) D-Glyceraldehyde 3-phosphate <=> 3-Phospho-D-glyceroyl phosphate. D-Glyceraldehyde 3-phosphate + Orthophosphate + NAD+ <=> 3-Phospho-D-glyceroyl phosphate + NADH + H+ (R01061, EC 1.2.1.12). Catalysed by glyceraldehyde 3-phosphate dehydrogenase (phosphorylating): PFAS1_04825, PFAS1_21015.
3) 3-Phospho-D-glyceroyl phosphate <=> 3-Phospho-D-glycerate. ATP + 3-Phospho-D-glycerate <=> ADP + 3-Phospho-D-glyceroyl phosphate (R01512, EC 2.7.2.3). Catalysed by phosphoglycerate kinase: PFAS1_13365.
4) 3-Phospho-D-glycerate <=> 2-Phospho-D-glycerate. 2-Phospho-D-glycerate <=> 3-Phospho-D-glycerate (R01518, EC 5.4.2.12). Catalysed by 2,3-bisphosphoglycerate-independent phosphoglycerate mutase: PFAS1_09490.
5) 2-Phospho-D-glycerate <=> Phosphoenolpyruvate. 2-Phospho-D-glycerate <=> Phosphoenolpyruvate + H2O (R00658, EC 4.2.1.11). Catalysed by enolase 1/2/3: PFAS1_17470.
6) Phosphoenolpyruvate => Pyruvate. ATP + Pyruvate <=> ADP + Phosphoenolpyruvate (R00200, EC 2.7.1.40). Catalysed by pyruvate kinase: PFAS1_05190, PFAS1_19465.

Reaction sequence 5:
1) beta-D-Glucose 6-phosphate => D-Glucono-1,5-lactone 6-phosphate. Reaction R02736 (PFAS1_04760, PFAS1_26765), as in step 1 of reaction sequence 1.
2) D-Glucono-1,5-lactone 6-phosphate => 6-Phospho-D-gluconate. Reaction R02035 (PFAS1_04755, PFAS1_25460), as in step 2 of reaction sequence 1.
3) 6-Phospho-D-gluconate => 2-Dehydro-3-deoxy-6-phospho-D-gluconate. 6-Phospho-D-gluconate <=> 2-Dehydro-3-deoxy-6-phospho-D-gluconate + H2O (R02036, EC 4.2.1.12). Catalysed by phosphogluconate dehydratase: PFAS1_04820.
4) 2-Dehydro-3-deoxy-6-phospho-D-gluconate <=> D-Glyceraldehyde 3-phosphate + Pyruvate (R05605, EC 4.1.2.14). Catalysed by 2-dehydro-3-deoxyphosphogluconate aldolase / (4S)-4-hydroxy-2-oxoglutarate aldolase: PFAS1_04750.

Reaction sequence 6:
1) Glycine + Lipoylprotein <=> [Protein]-S8-aminomethyldihydrolipoyllysine + CO2 (R03425, EC 1.4.4.2). Catalysed by glycine cleavage system P protein (glycine dehydrogenase): PFAS1_04880, PFAS1_12515.
2) [Protein]-S8-aminomethyldihydrolipoyllysine + Tetrahydrofolate <=> Dihydrolipoylprotein + 5,10-Methylenetetrahydrofolate + Ammonia (R04125, EC 2.1.2.10). Catalysed by glycine cleavage system T protein (aminomethyltransferase): gcvT (PFAS1_04890), PFAS1_12505.
3) Dihydrolipoylprotein => Lipoylprotein. Dihydrolipoylprotein + NAD+ <=> Lipoylprotein + NADH + H+ (R03815, EC 1.8.1.4). Catalysed by dihydrolipoyl dehydrogenase: PFAS1_11275, PFAS1_19590, PFAS1_27855.
4) From the substrate of step 2: Glycine + Tetrahydrofolate => Ammonia + 5,10-Methylenetetrahydrofolate. Glycine + Tetrahydrofolate + NAD+ <=> 5,10-Methylenetetrahydrofolate + Ammonia + CO2 + NADH + H+ (R01221, EC 1.4.1.27). Catalysed by glycine cleavage system P protein (glycine dehydrogenase): PFAS1_04880, PFAS1_12515; dihydrolipoyl dehydrogenase: PFAS1_11275, PFAS1_19590, PFAS1_27855; glycine cleavage system T protein (aminomethyltransferase): gcvT, PFAS1_12505; glycine cleavage system H protein: PFAS1_04875, PFAS1_12510.

Reaction sequence 7:
1) 3-Phospho-D-glycerate => 3-Phosphonooxypyruvate. 3-Phospho-D-glycerate + NAD+ <=> 3-Phosphonooxypyruvate + NADH + H+ (R01513, EC 1.1.1.95). Catalysed by D-3-phosphoglycerate dehydrogenase / 2-oxoglutarate reductase: PFAS1_12710.
2) 3-Phosphonooxypyruvate => O-Phospho-L-serine. O-Phospho-L-serine + 2-Oxoglutarate <=> 3-Phosphonooxypyruvate + L-Glutamate (R04173, EC 2.6.1.52). Catalysed by phosphoserine aminotransferase: PFAS1_14475, PFAS1_19880.
3) O-Phospho-L-serine => L-Serine. O-Phospho-L-serine + H2O <=> L-Serine + Orthophosphate (R00582, EC 3.1.3.3). Catalysed by phosphoserine phosphatase: PFAS1_08630; phosphoserine / homoserine phosphotransferase: PFAS1_20495.

Reaction sequence 8:
1) L-Serine => O-Acetyl-L-serine. L-Serine + Acetyl-CoA <=> O-Acetyl-L-serine + CoA (R00586, EC 2.3.1.30). Catalysed by serine O-acetyltransferase: PFAS1_00100, PFAS1_06090, PFAS1_09975.
2) O-Acetyl-L-serine + Hydrogen sulfide => L-Cysteine. O-Acetyl-L-serine + Hydrogen sulfide <=> L-Cysteine + Acetate (R00897, EC 2.5.1.47). Catalysed by cysteine synthase: PFAS1_17900, PFAS1_18740.

Reaction sequence 9 (genes listed for only part of it):
1) CO2 + D-Ribulose 1,5-bisphosphate => 3-Phospho-D-glycerate. Reaction R00024. No gene is listed for this step.
2) 3-Phospho-D-glycerate <=> 3-Phospho-D-glyceroyl phosphate. Reaction R01512 (PFAS1_13365), as in step 3 of reaction sequence 4.
3) 3-Phospho-D-glyceroyl phosphate <=> D-Glyceraldehyde 3-phosphate. Reaction R01061 (PFAS1_04825, PFAS1_21015), as in step 2 of reaction sequence 4.
4) D-Glyceraldehyde 3-phosphate <=> Glycerone phosphate. Reaction R01015 (PFAS1_07325), as in step 1 of reaction sequence 4.
5) D-Glyceraldehyde 3-phosphate + Glycerone phosphate <=> D-Fructose 1,6-bisphosphate. D-Fructose 1,6-bisphosphate <=> Glycerone phosphate + D-Glyceraldehyde 3-phosphate (R01068, EC 4.1.2.13). Catalysed by fructose-bisphosphate aldolase, class II: PFAS1_13380.
6) D-Fructose 1,6-bisphosphate => D-Fructose 6-phosphate. D-Fructose 1,6-bisphosphate + H2O <=> D-Fructose 6-phosphate + Orthophosphate (R00762, EC 3.1.3.11). Catalysed by fructose-1,6-bisphosphatase I: PFAS1_09395.
7) D-Fructose 6-phosphate + D-Glyceraldehyde 3-phosphate <=> D-Erythrose 4-phosphate + D-Xylulose 5-phosphate. Reaction R01067 (PFAS1_13355), as in step 8 of reaction sequence 1.
8) D-Erythrose 4-phosphate + Glycerone phosphate => Sedoheptulose 1,7-bisphosphate. Sedoheptulose 1,7-bisphosphate <=> Glycerone phosphate + D-Erythrose 4-phosphate (R01829, EC 4.1.2.13). Catalysed by fructose-bisphosphate aldolase, class II: PFAS1_13380.
9) From the product of step 7: D-Erythrose 4-phosphate + D-Fructose 6-phosphate <=> Sedoheptulose 7-phosphate + D-Glyceraldehyde 3-phosphate. Reaction R08575 (PFAS1_21105), as in step 7 of reaction sequence 1.
10) From the product of step 8: Sedoheptulose 1,7-bisphosphate => Sedoheptulose 7-phosphate. Reaction R01845. No gene is listed for this step.
11) Sedoheptulose 7-phosphate + D-Glyceraldehyde 3-phosphate <=> D-Ribose 5-phosphate + D-Xylulose 5-phosphate. Reaction R01641 (PFAS1_13355), as in step 6 of reaction sequence 1.
12) D-Ribose 5-phosphate <=> D-Ribulose 5-phosphate. Reaction R01056 (PFAS1_12740), as in step 5 of reaction sequence 1.
13) From the product of step 11: D-Xylulose 5-phosphate <=> D-Ribulose 5-phosphate. Reaction R01529 (PFAS1_14050), as in step 4 of reaction sequence 1.
14) D-Ribulose 5-phosphate => D-Ribulose 1,5-bisphosphate. Reaction R01523. No gene is listed for this step.

Reaction sequence 10 (genes listed for only part of it):
1) Glycine => L-Serine. 5,10-Methylenetetrahydrofolate + Glycine + H2O <=> Tetrahydrofolate + L-Serine (R00945, EC 2.1.2.1). Catalysed by glycine hydroxymethyltransferase: glyA (PFAS1_13625), PFAS1_14465, glyA (PFAS1_14495), glyA (PFAS1_15350).
2) L-Serine => Hydroxypyruvate. Reaction R00588. No gene is listed for this step.
3) Hydroxypyruvate => D-Glycerate. D-Glycerate + NAD+ <=> Hydroxypyruvate + NADH + H+ (R01388, EC 1.1.1.29). Catalysed by glycerate dehydrogenase: PFAS1_16415.
4) D-Glycerate => 2-Phospho-D-glycerate. D-Glycerate + ATP <=> 2-Phospho-D-glycerate + ADP (R08572, EC 2.7.1.165). Catalysed by glycerate 2-kinase: PFAS1_19470.
5) 2-Phospho-D-glycerate <=> Phosphoenolpyruvate. Reaction R00658 (PFAS1_17470), as in step 5 of reaction sequence 4.
6) Phosphoenolpyruvate => Oxaloacetate. Orthophosphate + Oxaloacetate <=> H2O + Phosphoenolpyruvate + CO2 (R00345, EC 4.1.1.31). Catalysed by phosphoenolpyruvate carboxylase: PFAS1_17215.
7) Oxaloacetate <=> (S)-Malate. Reaction R00342. No gene is listed for this step.
8) (S)-Malate => L-Malyl-CoA. Reaction R01256. No gene is listed for this step.
9) L-Malyl-CoA <=> Glyoxylate. Reaction R00473. No gene is listed for this step.
10) Glyoxylate => Glycine. Reaction R00588. No gene is listed for this step.

Reaction sequence 11 (genes listed for only part of it):
1) Acetyl-CoA + Oxaloacetate <=> Citrate. Reaction R00351 (PFAS1_19555, PFAS1_20530), as in step 1 of reaction sequence 2.
2) Citrate => cis-Aconitate. Reaction R01325 (PFAS1_27205, PFAS1_20880), as in step 2 of reaction sequence 2.
3) cis-Aconitate => Isocitrate. Reaction R01900 (PFAS1_27205, PFAS1_20880), as in step 2 of reaction sequence 2.
4) Isocitrate => Glyoxylate. Isocitrate <=> Succinate + Glyoxylate (R00479, EC 4.1.3.1). Catalysed by isocitrate/methylisocitrate lyase: PFAS1_01210.
5) Acetyl-CoA + Glyoxylate <=> (S)-Malate. (S)-Malate + CoA <=> Acetyl-CoA + H2O + Glyoxylate (R00472, EC 2.3.3.9). Catalysed by malate synthase: PFAS1_13740.
6) (S)-Malate <=> Oxaloacetate. Reaction R00342. No gene is listed for this step.

Further reactions:
* Acetyl-CoA => Malonyl-CoA. ATP + Acetyl-CoA + HCO3- <=> ADP + Orthophosphate + Malonyl-CoA (R00742, EC 6.4.1.2). Catalysed by acetyl-CoA carboxylase, biotin carboxylase subunit: PFAS1_08025; acetyl-CoA carboxylase carboxyl transferase subunit alpha: PFAS1_17450; acetyl-CoA carboxylase carboxyl transferase subunit beta: PFAS1_21340; acetyl-CoA carboxylase biotin carboxyl carrier protein: PFAS1_08020.
* 3-Hydroxypropionyl-CoA => Propenoyl-CoA. 3-Hydroxypropionyl-CoA <=> Propenoyl-CoA + H2O (R03045, EC 4.2.1.17). Catalysed by 3-hydroxyacyl-CoA dehydrogenase / enoyl-CoA hydratase / 3-hydroxybutyryl-CoA epimerase: PFAS1_20255; 3-hydroxyacyl-CoA dehydrogenase / enoyl-CoA hydratase / 3-hydroxybutyryl-CoA epimerase / enoyl-CoA isomerase: PFAS1_20940.
* (S)-Methylmalonyl-CoA => (R)-Methylmalonyl-CoA. (R)-Methylmalonyl-CoA <=> (S)-Methylmalonyl-CoA (R02765, EC 5.1.99.1). Catalysed by methylmalonyl-CoA/ethylmalonyl-CoA epimerase: PFAS1_24940.
* Crotonoyl-CoA <=> (S)-3-Hydroxybutanoyl-CoA. (S)-3-Hydroxybutanoyl-CoA <=> Crotonoyl-CoA + H2O (R03026, EC 4.2.1.17). Catalysed by 3-hydroxyacyl-CoA dehydrogenase / enoyl-CoA hydratase / 3-hydroxybutyryl-CoA epimerase: PFAS1_20255; 3-hydroxyacyl-CoA dehydrogenase / enoyl-CoA hydratase / 3-hydroxybutyryl-CoA epimerase / enoyl-CoA isomerase: PFAS1_20940.
* (S)-3-Hydroxybutanoyl-CoA <=> Acetoacetyl-CoA. (S)-3-Hydroxybutanoyl-CoA + NAD+ <=> Acetoacetyl-CoA + NADH + H+ (R01975, EC 1.1.1.35). Catalysed by 3-hydroxyacyl-CoA dehydrogenase / enoyl-CoA hydratase / 3-hydroxybutyryl-CoA epimerase: PFAS1_20255; 3-hydroxyacyl-CoA dehydrogenase / enoyl-CoA hydratase / 3-hydroxybutyryl-CoA epimerase / enoyl-CoA isomerase: PFAS1_20940.
* Acetoacetyl-CoA <=> Acetyl-CoA. 2 Acetyl-CoA <=> CoA + Acetoacetyl-CoA (R00238, EC 2.3.1.9). Catalysed by acetyl-CoA C-acetyltransferase: PFAS1_00065, PFAS1_07855, PFAS1_20250, PFAS1_22485, PFAS1_25795, PFAS1_26250.
* Pyruvate => Phosphoenolpyruvate. ATP + Pyruvate + H2O <=> AMP + Phosphoenolpyruvate + Orthophosphate (R00199, EC 2.7.9.2). Catalysed by pyruvate, water dikinase: PFAS1_20565.
* Acetoacetyl-CoA <=> (R)-3-Hydroxybutanoyl-CoA. (R)-3-Hydroxybutanoyl-CoA + NADP+ <=> Acetoacetyl-CoA + NADPH + H+ (R01977, EC 1.1.1.36). Catalysed by acetoacetyl-CoA reductase: PFAS1_26245.
* (R)-3-Hydroxybutanoyl-CoA <=> Crotonoyl-CoA. (R)-3-Hydroxybutanoyl-CoA <=> Crotonoyl-CoA + H2O (R03027, EC 4.2.1.55). Catalysed by 3-hydroxybutyryl-CoA dehydratase: PFAS1_04710.
* (2S)-Ethylmalonyl-CoA <=> (2R)-Ethylmalonyl-CoA (R09979, EC 5.1.99.1). Catalysed by methylmalonyl-CoA/ethylmalonyl-CoA epimerase: PFAS1_24940.
* Pyruvate => Oxaloacetate. ATP + Pyruvate + HCO3- <=> ADP + Orthophosphate + Oxaloacetate (R00344, EC 6.4.1.1). Catalysed by pyruvate carboxylase subunit A: PFAS1_11430; pyruvate carboxylase subunit B: PFAS1_11435.
* alpha-D-Glucose => alpha-D-Glucose 6-phosphate. ATP + alpha-D-Glucose <=> ADP + alpha-D-Glucose 6-phosphate (R01786, EC 2.7.1.2). Catalysed by glucokinase: PFAS1_04815.
* Hydrogen peroxide => Oxygen. 2 Hydrogen peroxide <=> Oxygen + 2 H2O (R00009, EC 1.11.1.6). Catalysed by catalase: PFAS1_01955, PFAS1_10675, PFAS1_14415.
* Acetyl phosphate <=> Acetyl-CoA. Acetyl-CoA + Orthophosphate <=> CoA + Acetyl phosphate (R00230, EC 2.3.1.8). Catalysed by phosphate acetyltransferase: PFAS1_06760.
* Acetate => Acetyl-CoA. ATP + Acetate + CoA <=> AMP + Diphosphate + Acetyl-CoA (R00235, EC 6.2.1.1). Catalysed by acetyl-CoA synthetase: PFAS1_04365, PFAS1_15720, PFAS1_24165, PFAS1_24565, PFAS1_25785.
* 10-Formyltetrahydrofolate => 5,10-Methenyltetrahydrofolate. 5,10-Methenyltetrahydrofolate + H2O <=> 10-Formyltetrahydrofolate + H+ (R01655, EC 3.5.4.9). Catalysed by methylenetetrahydrofolate dehydrogenase (NADP+) / methenyltetrahydrofolate cyclohydrolase: PFAS1_02140.
* 5,10-Methenyltetrahydrofolate => 5,10-Methylenetetrahydrofolate. 5,10-Methylenetetrahydrofolate + NADP+ <=> 5,10-Methenyltetrahydrofolate + NADPH (R01220, EC 1.5.1.5). Catalysed by methylenetetrahydrofolate dehydrogenase (NADP+) / methenyltetrahydrofolate cyclohydrolase: PFAS1_02140.
* 5,10-Methylenetetrahydrofolate => 5-Methyltetrahydrofolate. 5-Methyltetrahydrofolate + NAD+ <=> 5,10-Methylenetetrahydrofolate + NADH + H+ (R07168, EC 1.5.1.54). Catalysed by methylenetetrahydrofolate reductase (NADH): PFAS1_13290.
* Propanoyl-CoA => Propenoyl-CoA. Electron-transferring flavoprotein + Propanoyl-CoA <=> Reduced electron-transferring flavoprotein + Propenoyl-CoA (R04432, EC 1.3.8.1). Catalysed by butyryl-CoA dehydrogenase: PFAS1_25800.
* 3-Oxopropanoate => Acetyl-CoA. 3-Oxopropanoate + CoA + NAD+ <=> Acetyl-CoA + CO2 + NADH + H+ (R00705, EC 1.2.1.18, 1.2.1.27). Catalysed by malonate-semialdehyde dehydrogenase (acetylating) / methylmalonate-semialdehyde dehydrogenase: PFAS1_07625, PFAS1_07695, PFAS1_22565, PFAS1_24160.
* 3-Oxopropanoate => Acetyl-CoA. 3-Oxopropanoate + CoA + NADP+ <=> Acetyl-CoA + CO2 + NADPH + H+ (R00706, EC 1.2.1.18). Catalysed by malonate-semialdehyde dehydrogenase (acetylating) / methylmalonate-semialdehyde dehydrogenase: PFAS1_07625, PFAS1_07695, PFAS1_22565, PFAS1_24160.
* 2-Dehydro-3-deoxy-D-gluconate => 2-Dehydro-3-deoxy-6-phospho-D-gluconate. ATP + 2-Dehydro-3-deoxy-D-gluconate <=> ADP + 2-Dehydro-3-deoxy-6-phospho-D-gluconate (R01541, EC 2.7.1.45). Catalysed by 2-dehydro-3-deoxygluconokinase: PFAS1_23865.
* Oxaloacetate => Phosphoenolpyruvate. ATP + Oxaloacetate <=> ADP + Phosphoenolpyruvate + CO2 (R00341, EC 4.1.1.49). Catalysed by phosphoenolpyruvate carboxykinase (ATP): PFAS1_09885.
* (S)-Malate <=> Pyruvate + CO2. (S)-Malate + NADP+ <=> Pyruvate + CO2 + NADPH + H+ (R00216, EC 1.1.1.40). Catalysed by malate dehydrogenase (oxaloacetate-decarboxylating)(NADP+): PFAS1_09145, PFAS1_22090.
* D-Ribose 5-phosphate <=> 5-Phospho-alpha-D-ribose 1-diphosphate. ATP + D-Ribose 5-phosphate <=> AMP + 5-Phospho-alpha-D-ribose 1-diphosphate (R01049, EC 2.7.6.1). Catalysed by ribose-phosphate pyrophosphokinase: PFAS1_16225.
* Pyruvate => Acetyl-CoA. Pyruvate + CoA + NAD+ <=> Acetyl-CoA + CO2 + NADH + H+ (R00209, EC 1.2.1.104). Catalysed by pyruvate dehydrogenase E1 component: PFAS1_08835; dihydrolipoyl dehydrogenase: PFAS1_11275, PFAS1_19590, PFAS1_27855; pyruvate dehydrogenase E2 component (dihydrolipoyllysine-residue acetyltransferase): PFAS1_08840, PFAS1_24015.
* Butanoyl-CoA => Crotonoyl-CoA. Butanoyl-CoA + FAD <=> FADH2 + Crotonoyl-CoA (R01175, EC 1.3.8.1). Catalysed by butyryl-CoA dehydrogenase: PFAS1_25800.
* (S)-3-Hydroxybutanoyl-CoA <=> Acetoacetyl-CoA. (S)-3-Hydroxybutanoyl-CoA + NADP+ <=> Acetoacetyl-CoA + NADPH + H+ (R01976, EC 1.1.1.157). Catalysed by 3-hydroxybutyryl-CoA dehydrogenase: PFAS1_22300.
* D-Glyceraldehyde 3-phosphate => 3-Phospho-D-glycerate. D-Glyceraldehyde 3-phosphate + NADP+ + H2O <=> 3-Phospho-D-glycerate + NADPH + H+ (R01058, EC 1.2.1.9). Catalysed by glyceraldehyde-3-phosphate dehydrogenase (NADP+): PFAS1_23590.
* 2-Oxoglutarate => Succinyl-CoA. 2-Oxoglutarate + CoA + NAD+ <=> Succinyl-CoA + CO2 + NADH + H+ (R08549, EC 1.2.1.105). Catalysed by 2-oxoglutarate dehydrogenase E1 component: PFAS1_19580; dihydrolipoyl dehydrogenase: PFAS1_11275, PFAS1_19590, PFAS1_27855; 2-oxoglutarate dehydrogenase E2 component (dihydrolipoamide succinyltransferase): PFAS1_19585.
* alpha-D-Glucose 6-phosphate <=> beta-D-Fructose 6-phosphate (R02740, EC 5.3.1.9). Catalysed by glucose-6-phosphate isomerase: PFAS1_15725.
* L-Serine => Ammonia + Pyruvate. L-Serine <=> Pyruvate + Ammonia (R00220, EC 4.3.1.17, 4.3.1.19). Catalysed by L-serine dehydratase: PFAS1_04885, PFAS1_06500, PFAS1_13490; threonine dehydratase: PFAS1_12750; L-serine/L-threonine ammonia-lyase: PFAS1_00425.
* Ammonia => Carbamoyl phosphate. ATP + Ammonia + HCO3- <=> ADP + Carbamoyl phosphate + H2O (R00150, EC 2.7.2.2). Catalysed by carbamate kinase: PFAS1_23040.
* Formate => CO2. Formate + NAD+ <=> H+ + CO2 + NADH (R00519, EC 1.17.1.9). Catalysed by formate dehydrogenase major subunit: PFAS1_06165, PFAS1_26285, PFAS1_26290; formate dehydrogenase iron-sulfur subunit: PFAS1_06160, PFAS1_26280; formate dehydrogenase subunit delta: PFAS1_06170; formate dehydrogenase subunit gamma: PFAS1_06155, PFAS1_26275.
* D-Gluconic acid => 6-Phospho-D-gluconate. ATP + D-Gluconic acid <=> ADP + 6-Phospho-D-gluconate (R01737, EC 2.7.1.12). Catalysed by gluconokinase: PFAS1_04605.
* Formaldehyde => Formate. S-Formylglutathione + H2O <=> Formate + Glutathione (R00527, EC 3.1.2.12). Catalysed by S-formylglutathione hydrolase: PFAS1_17495.
* Formaldehyde => Formate. Formaldehyde + NAD+ + H2O <=> Formate + NADH + H+ (R00604, EC 1.2.1.46). Catalysed by glutathione-independent formaldehyde dehydrogenase: PFAS1_13655.
* Formaldehyde => Formate. Glutathione + Formaldehyde <=> S-(Hydroxymethyl)glutathione (R06982, EC 4.4.1.22). Catalysed by S-(hydroxymethyl)glutathione synthase: PFAS1_28165.
* Formaldehyde => Formate. S-(Hydroxymethyl)glutathione + NAD+ <=> S-Formylglutathione + NADH + H+ (R06983, EC 1.1.1.284). Catalysed by S-(hydroxymethyl)glutathione dehydrogenase / alcohol dehydrogenase: PFAS1_17490.
* Links beta-D-Glucose and D-Glucono-1,5-lactone. beta-D-Glucose + NAD+ <=> D-Glucono-1,5-lactone + NADH + H+ (R01520, EC 1.1.1.47). Catalysed by glucose 1-dehydrogenase: PFAS1_01260.
* Links beta-D-Glucose and D-Glucono-1,5-lactone. beta-D-Glucose + NADP+ <=> D-Glucono-1,5-lactone + NADPH + H+ (R01521, EC 1.1.1.47). Catalysed by glucose 1-dehydrogenase: PFAS1_01260.

The pathway described above: Carbon metabolism - Pseudomonas frederiksbergensis
KEGG pathway pfk01200
Class: Pathway map

Modules complete in this genome:
* Serine biosynthesis, glycerate-3P => serine (M00020)
* Cysteine biosynthesis, serine => cysteine (M00021)
* Citrate cycle, first carbon oxidation, oxaloacetate => 2-oxoglutarate (M00010)
* Citrate cycle, second carbon oxidation, 2-oxoglutarate => oxaloacetate (M00011)
* Glycolysis, core module involving three-carbon compounds (M00002)
* Pentose phosphate pathway (Pentose phosphate cycle) (M00004)
* PRPP biosynthesis, ribose-5P => PRPP (M00005)
* Pentose phosphate pathway, oxidative phase, glucose-6P => ribulose-5P (M00006)
* Pentose phosphate pathway, non-oxidative phase, fructose-6P => ribose-5P (M00007)
* Entner-Doudoroff pathway, glucose-6P => glyceraldehyde-3P + pyruvate (M00008)
* Citrate cycle (TCA cycle, Krebs cycle) (M00009)
* Glycine cleavage system (M00621)
* Pyruvate oxidation, pyruvate => acetyl-CoA (M00307)
* Methylcitrate cycle (M00982)
